Pathway: Lysine degradation - Alteromonas australica DE170
KEGG pathway aaus00310
Organism: Alteromonas australica DE170 (Prokaryotes > Bacteria > other Gammaproteobacteria > Alteromonas)
The steps and any description are KEGG's general ones. This genome's genes are matched to them by orthology.
Class: Metabolism > Amino acid metabolism

[Reactions]
5-Oxopentanoate <=> Glutarate. 5-Oxopentanoate + NAD+ + H2O <=> Glutarate + NADH + H+ (R02401, EC 1.2.1.20). Catalysed by succinate-semialdehyde dehydrogenase / glutarate-semialdehyde dehydrogenase: EP12_19420.
Crotonoyl-CoA => (S)-3-Hydroxybutanoyl-CoA. (S)-3-Hydroxybutanoyl-CoA <=> Crotonoyl-CoA + H2O (R03026, EC 4.2.1.17). Catalysed by 3-hydroxyacyl-CoA dehydrogenase / enoyl-CoA hydratase / 3-hydroxybutyryl-CoA epimerase: fadJ (EP12_06325); 3-hydroxyacyl-CoA dehydrogenase / enoyl-CoA hydratase / 3-hydroxybutyryl-CoA epimerase / enoyl-CoA isomerase: fadB (EP12_02960).
(S)-3-Hydroxybutanoyl-CoA <=> Acetoacetyl-CoA. (S)-3-Hydroxybutanoyl-CoA + NAD+ <=> Acetoacetyl-CoA + NADH + H+ (R01975, EC 1.1.1.35). Catalysed by 3-hydroxyacyl-CoA dehydrogenase / enoyl-CoA hydratase / 3-hydroxybutyryl-CoA epimerase: fadJ; 3-hydroxyacyl-CoA dehydrogenase / enoyl-CoA hydratase / 3-hydroxybutyryl-CoA epimerase / enoyl-CoA isomerase: fadB.
Acetoacetyl-CoA => Acetyl-CoA. 2 Acetyl-CoA <=> CoA + Acetoacetyl-CoA (R00238, EC 2.3.1.9). Catalysed by acetyl-CoA C-acetyltransferase: EP12_08515.
L-Lysine <=> D-Lysine (R00460, EC 5.1.1.10). Catalysed by amino-acid racemase: EP12_19560.
(R)-2-Hydroxyglutarate <=> 2-Oxoglutarate (R13036, EC 1.1.-.-). Catalysed by (R)-2-hydroxyglutarate dehydrogenase: EP12_09180.
[Dihydrolipoyllysine-residue succinyltransferase] S-glutaryldihydrolipoyllysine => Glutaryl-CoA. Glutaryl-CoA + Enzyme N6-(dihydrolipoyl)lysine <=> CoA + [Dihydrolipoyllysine-residue succinyltransferase] S-glutaryldihydrolipoyllysine (R02571, EC 2.3.1.61). Catalysed by 2-oxoglutarate dehydrogenase E2 component (dihydrolipoamide succinyltransferase): EP12_09735.
Enzyme N6-(dihydrolipoyl)lysine => Enzyme N6-(lipoyl)lysine. Enzyme N6-(dihydrolipoyl)lysine + NAD+ <=> Enzyme N6-(lipoyl)lysine + NADH + H+ (R07618, EC 1.8.1.4). Catalysed by dihydrolipoyl dehydrogenase: EP12_14860.
D-Lysine <=> 6-Amino-2-oxohexanoate. D-Lysine + 2-Oxo acid <=> 6-Amino-2-oxohexanoate + D-Amino acid (R02851, EC 2.6.1.21). Catalysed by D-alanine transaminase: EP12_11645.
4-Trimethylammoniobutanal => 4-Trimethylammoniobutanoate. 4-Trimethylammoniobutanal + NAD+ + H2O <=> 4-Trimethylammoniobutanoate + NADH + H+ (R03283, EC 1.2.1.3). Catalysed by aldehyde dehydrogenase (NAD+): EP12_02740.
